# Riboflavin metabolism - Cereibacter sphaeroides ATCC 17029
KEGG pathway rsh00740
Organism: Cereibacter sphaeroides ATCC 17029 (Prokaryotes > Bacteria > Alphaproteobacteria > Cereibacter)
The steps and any description are KEGG's general ones. This genome's genes are matched to them by orthology.
Class: Metabolism > Metabolism of cofactors and vitamins

Riboflavin biosynthesis, plants and bacteria, GTP => riboflavin/FMN/FAD (module M00125, partly present)
1. GTP => 2,5-Diamino-6-(5-phospho-D-ribosylamino)pyrimidin-4(3H)-one. GTP + 4 H2O <=> Formate + 2,5-Diamino-6-(5-phospho-D-ribosylamino)pyrimidin-4(3H)-one + 2 Orthophosphate (R00425, EC 3.5.4.25). Catalysed by GTP cyclohydrolase II: Rsph17029_2504; 3,4-dihydroxy 2-butanone 4-phosphate synthase / GTP cyclohydrolase II: Rsph17029_2414.
2. 2,5-Diamino-6-(5-phospho-D-ribosylamino)pyrimidin-4(3H)-one => 5-Amino-6-(5'-phosphoribosylamino)uracil. 2,5-Diamino-6-(5-phospho-D-ribosylamino)pyrimidin-4(3H)-one + H2O <=> 5-Amino-6-(5'-phosphoribosylamino)uracil + Ammonia (R03459, EC 3.5.4.26). Catalysed by diaminohydroxyphosphoribosylaminopyrimidine deaminase / 5-amino-6-(5-phosphoribosylamino)uracil reductase: Rsph17029_2046.
3. 5-Amino-6-(5'-phosphoribosylamino)uracil => 5-Amino-6-(5'-phospho-D-ribitylamino)uracil. 5-Amino-6-(5'-phospho-D-ribitylamino)uracil + NADP+ <=> 5-Amino-6-(5'-phosphoribosylamino)uracil + NADPH + H+ (R03458, EC 1.1.1.193). Catalysed by diaminohydroxyphosphoribosylaminopyrimidine deaminase / 5-amino-6-(5-phosphoribosylamino)uracil reductase: Rsph17029_2046.
4. 5-Amino-6-(5'-phospho-D-ribitylamino)uracil => 5-Amino-6-(1-D-ribitylamino)uracil. Reaction R07280. No gene is listed for this step.
5. New starting compound: D-Ribulose 5-phosphate => L-3,4-Dihydroxybutan-2-one 4-phosphate. D-Ribulose 5-phosphate <=> L-3,4-Dihydroxybutan-2-one 4-phosphate + Formate (R07281, EC 4.1.99.12). Catalysed by 3,4-dihydroxy 2-butanone 4-phosphate synthase / GTP cyclohydrolase II: Rsph17029_2414.
6. 5-Amino-6-(1-D-ribitylamino)uracil + L-3,4-Dihydroxybutan-2-one 4-phosphate => 6,7-Dimethyl-8-(D-ribityl)lumazine. 5-Amino-6-(1-D-ribitylamino)uracil + L-3,4-Dihydroxybutan-2-one 4-phosphate <=> 6,7-Dimethyl-8-(D-ribityl)lumazine + 2 H2O + Orthophosphate (R04457, EC 2.5.1.78). Catalysed by 6,7-dimethyl-8-ribityllumazine synthase: Rsph17029_2413.
7. 6,7-Dimethyl-8-(D-ribityl)lumazine => Riboflavin. 2 6,7-Dimethyl-8-(D-ribityl)lumazine <=> Riboflavin + 5-Amino-6-(1-D-ribitylamino)uracil (R00066, EC 2.5.1.9). Catalysed by riboflavin synthase: Rsph17029_2417.
8. Riboflavin => FMN. ATP + Riboflavin <=> ADP + FMN (R00549, EC 2.7.1.26). Catalysed by riboflavin kinase / FMN adenylyltransferase: Rsph17029_0979.
9. FMN => FAD. ATP + FMN <=> Diphosphate + FAD (R00161, EC 2.7.7.2). Catalysed by riboflavin kinase / FMN adenylyltransferase: Rsph17029_0979.

Further reactions
- FMN => Reduced FMN. Reduced FMN + NAD+ <=> FMN + NADH + H+ (R05705, EC 1.5.1.36). Catalysed by 4-hydroxyphenylacetate 3-hydroxylase, reductase component: Rsph17029_3743.
- Reduced FMN => Dimethylbenzimidazole. Reduced FMN + Oxygen <=> Dimethylbenzimidazole + D-Erythrose 4-phosphate + H2O (R09083, EC 1.13.11.79). Catalysed by 5,6-dimethylbenzimidazole synthase: Rsph17029_3956.
- Dimethylallyl phosphate + Reduced FMN => Prenylated FMNH2. Dimethylallyl phosphate + Reduced FMN <=> Prenylated FMNH2 + Orthophosphate (R11225, EC 2.5.1.129). Catalysed by flavin prenyltransferase: Rsph17029_2120.
- Riboflavin => Reduced riboflavin. Reduced riboflavin + NAD+ <=> Riboflavin + NADH + H+ (R09750, EC 1.5.1.36). Catalysed by 4-hydroxyphenylacetate 3-hydroxylase, reductase component: Rsph17029_3743.
- FAD => FADH2. FADH2 + NAD+ <=> FAD + NADH + H+ (R09748, EC 1.5.1.36). Catalysed by 4-hydroxyphenylacetate 3-hydroxylase, reductase component: Rsph17029_3743.
- Prenol => Dimethylallyl phosphate. Prenol + ATP <=> Dimethylallyl phosphate + ADP (R12897, EC 2.7.1.-). Catalysed by hydroxyethylthiazole kinase: Rsph17029_2302.
